1,3-dimethylbenzene degradation to 3-methylbenzoate in Enterobacter hormaechei
Subsystem of Enterobacter-Hormaechei (paromita98/RECONSTRUCTION-OF-GENOME-SCALE-METABOLIC-MODEL), a genome-scale metabolic model of Enterobacter hormaechei. It holds 8 reactions and 13 genes.

reaction | equation | compartment | EC | gene rule | PMID
rxn00957_c0: 4-hydroxybenzaldehyde:NAD+ oxidoreductase | H2O + NAD + p-Hydroxybenzaldehyde ⇌ 2 H+ + NADH + 4-Hydroxybenzoate | cytosol | 1.2.1.28 | NZ_CP035385_1_1187028_1185559 or NZ_CP035385_1_2208910_2210385 or NZ_CP035385_1_2338123_2339532 or NZ_CP035385_1_3870163_3868730 or NZ_CP035385_1_4301117_4299681 or NZ_CP035385_1_4646031_4644496 or NZ_CP035385_1_571701_573122 or NZ_CP035385_1_590638_589175 | -
rxn01032_c0: Benzaldehyde:NAD+ oxidoreductase | H2O + NAD + Benzaldehyde ⇌ 2 H+ + NADH + Benzoate | cytosol | 1.2.1.29 | NZ_CP035385_1_1187028_1185559 or NZ_CP035385_1_2208910_2210385 or NZ_CP035385_1_2261572_2263008 or NZ_CP035385_1_2338123_2339532 or NZ_CP035385_1_2487353_2485905 or NZ_CP035385_1_3870163_3868730 or NZ_CP035385_1_4301126_4299681 or NZ_CP035385_1_571701_573122 or NZ_CP035385_1_590638_589175 | -
rxn01902_c0: Phenylethylalcohol:NAD+ oxidoreductase | NAD + 2-phenylethanol ⇌ H+ + NADH + alpha-Tolualdehyde | cytosol | 1.1.1.1 | NZ_CP035385_1_2650316_2652928 or NZ_CP035385_1_4024958_4026064 | -
rxn02996_c0: 4-Hydroxyphenylethanol:NAD+ oxidoreductase | NAD + Tyrosol ⇌ H+ + NADH + 4-Hydroxyphenylacetaldehyde | cytosol | 1.1.1.1 | NZ_CP035385_1_2650316_2652928 or NZ_CP035385_1_4024958_4026064 | -
rxn03601_c0: p-Methylbenzaldehyde:NADP+ oxidoreductase | H2O + NADP + p-Tolualdehyde ⇌ 2 H+ + NADPH + Toluate | cytosol | 1.2.1.28 | NZ_CP035385_1_2208910_2210385 or NZ_CP035385_1_2338123_2339532 or NZ_CP035385_1_571701_573122 | -
rxn03934_c0: rxn03934 | H2O + NADP + o-Tolualdehyde ⇌ 2 H+ + NADPH + o-Toluate | cytosol | 1.2.1.28 | NZ_CP035385_1_2208910_2210385 or NZ_CP035385_1_2338123_2339532 or NZ_CP035385_1_571701_573122 | -
rxn03935_c0: rxn03935 | H2O + NADP + m-Tolualdehyde ⇌ 2 H+ + NADPH + m-toluate | cytosol | 1.2.1.28 | NZ_CP035385_1_2208910_2210385 or NZ_CP035385_1_2338123_2339532 or NZ_CP035385_1_571701_573122 | -
rxn07482_c0: 3-hydroxybenzaldehyde:NAD+ oxidoreductase | H2O + NAD + 3-Hydroxybenzaldehyde ⇌ 2 H+ + NADH + 3-Hydroxybenzoate | cytosol | 1.2.1.28 | NZ_CP035385_1_1187028_1185559 or NZ_CP035385_1_2208910_2210385 or NZ_CP035385_1_2338123_2339532 or NZ_CP035385_1_3870163_3868730 or NZ_CP035385_1_4301117_4299681 or NZ_CP035385_1_4646031_4644496 or NZ_CP035385_1_571701_573122 or NZ_CP035385_1_590638_589175 | -

Genes: NZ_CP035385_1_1187028_1185559, NZ_CP035385_1_2208910_2210385, NZ_CP035385_1_2338123_2339532, NZ_CP035385_1_3870163_3868730, NZ_CP035385_1_4301117_4299681, NZ_CP035385_1_4646031_4644496, NZ_CP035385_1_571701_573122, NZ_CP035385_1_590638_589175, NZ_CP035385_1_2261572_2263008, NZ_CP035385_1_2487353_2485905, NZ_CP035385_1_4301126_4299681, NZ_CP035385_1_2650316_2652928, NZ_CP035385_1_4024958_4026064